Organism: Saccharomyces cerevisiae S288C
Source: YMDB

## Reactions of these enzymes among the pathway's metabolites
1. PA(15:0/15:0) + Hydrogen Ion + Cytidine triphosphate => Pyrophosphate + CDP-DG(15:0/15:0); enzyme: Phosphatidate cytidylyltransferase (CDS1), Phosphatidate cytidylyltransferase, mitochondrial (TAM41)
2. CDP-DG(15:0/15:0) + Glycerol 3-phosphate => PGP(15:0/15:0) + Hydrogen Ion + Cytidine monophosphate; enzyme: CDP-diacylglycerol--glycerol-3-phosphate 3-phosphatidyltransferase (PGS1)
3. PGP(15:0/15:0) + Water => Phosphate + PG(15:0/15:0); enzyme: Phosphatidylglycerophosphatase GEP4, mitochondrial (GEP4)
4. PG(15:0/15:0) + CDP-DG(16:0/20:0) => Cytidine monophosphate + Hydrogen Ion + CL(15:0/15:0/16:0/20:0); enzyme: Cardiolipin synthase (CRD1)
5. CL(15:0/15:0/16:0/20:0) => 1-MLCL(0:0/15:0/16:0/20:0); enzyme: Cld1p (N1P9W4)
6. 2-MLCL(15:0/16:0/20:0/0:0) => CL(15:0/15:0/16:0/20:0); enzyme: Taz1p (N1NWI7)

## Proteins
Probable 1-acyl-sn-glycerol-3-phosphate acyltransferase (SLC1, YDL052C, P33333); Glycerol-3-phosphate O-acyltransferase 1 (GPT1, YBL011W, P32784); Glycerol-3-phosphate O-acyltransferase 2 (GPT2, YKR067W, P36148); Lysophospholipid acyltransferase (ALE1, YOR175C, Q08548); CDP-diacylglycerol--glycerol-3-phosphate 3-phosphatidyltransferase (PGS1, YCL004W, P25578); Phosphatidate cytidylyltransferase (CDS1, YBR029C, P38221); Cardiolipin synthase (CRD1, YDL142C, Q07560); Lipase 5 (TGL5, YOR081C, Q12043); Lipase 4 (TGL4, YKR089C, P36165); Phosphatidylglycerophosphatase GEP4, mitochondrial (GEP4, YHR100C, P38812); Taz1p (N1NWI7); Cld1p (N1P9W4); Mitochondrial distribution and morphology protein 35 (MDM35, YKL053C-A, O60200); Mitochondrial distribution and morphology protein 10 (MDM10, YAL010C, P18409); Maintenance of mitochondrial morphology protein 1 (MMM1, YLL006W, P41800); Mitochondrial distribution and morphology protein 34 (MDM34, YGL219C, P53083); Phosphatidate cytidylyltransferase, mitochondrial (TAM41, YGR046W, P53230); Protein UPS1, mitochondrial (UPS1, YLR193C, Q05776); Lysophosphatidic acid:oleoyl-CoA acyltransferase 1 (LOA1, YPR139C, Q06508); Mitochondrial distribution and morphology protein 12 (MDM12, YOL009C, Q92328)

## Metabolites
Coenzyme A; Glycerol 3-phosphate; Pyrophosphate; LPA(16:0/0:0); Cytidine triphosphate; Palmityl-CoA; Dihydroxyacetone phosphate; Cytidine monophosphate; NADPH; NADP; hexadec-2-enoyl-CoA; palmitoyl-CoA; hydron; water; phosphate; PA(16:0/16:1(9Z)); CL(15:0/15:0/16:0/20:0); 1-MLCL(0:0/15:0/16:0/20:0); 2-MLCL(15:0/16:0/20:0/0:0); CDP-DG(15:0/15:0); CDP-DG(16:0/20:0); PA(15:0/15:0); PGP(15:0/15:0); PG(15:0/15:0); Glycerone phosphate

Pathway: Cardiolipin Biosynthesis CL(15:0/15:0/16:0/20:0) (PW011407)